# Metabolic pathways - Paenibacillus sabinae (part 1 of 7)
KEGG pathway psab01100
Organism: Paenibacillus sabinae (Prokaryotes > Bacteria > Bacilli > Paenibacillus)
Derived from the reference map by orthology, which does not show that the pathway is active here.
Class: Pathway map

[Fatty acid biosynthesis, elongation (module M00083, complete in this genome)]
1) Acetyl-[acyl-carrier protein] + Malonyl-[acyl-carrier protein] <=> Acetoacetyl-[acp]. Acetyl-[acyl-carrier protein] + Malonyl-[acyl-carrier protein] <=> Acetoacetyl-[acp] + CO2 + Acyl-carrier protein (R04355, EC 2.3.1.179). Catalysed by 3-oxoacyl-[acyl-carrier-protein] synthase II: PSAB_11915, PSAB_19000.
2) Acetoacetyl-[acp] <=> (3R)-3-Hydroxybutanoyl-[acyl-carrier protein]. (3R)-3-Hydroxybutanoyl-[acyl-carrier protein] + NADP+ <=> Acetoacetyl-[acp] + NADPH + H+ (R04533, EC 1.1.1.100). Catalysed by 3-oxoacyl-[acyl-carrier protein] reductase: PSAB_05565, PSAB_07150, PSAB_07300, PSAB_09095, PSAB_10135, PSAB_11905, PSAB_14445, PSAB_17955, PSAB_21175, PSAB_23140, PSAB_23800.
3) (3R)-3-Hydroxybutanoyl-[acyl-carrier protein] <=> But-2-enoyl-[acyl-carrier protein]. (3R)-3-Hydroxybutanoyl-[acyl-carrier protein] <=> But-2-enoyl-[acyl-carrier protein] + H2O (R04428, EC 4.2.1.59). Catalysed by 3-hydroxyacyl-[acyl-carrier-protein] dehydratase: PSAB_22430.
4) But-2-enoyl-[acyl-carrier protein] <=> Butyryl-[acp]. Butyryl-[acp] + NAD+ <=> But-2-enoyl-[acyl-carrier protein] + NADH + H+ (R04429, EC 1.3.1.9). Catalysed by enoyl-[acyl-carrier protein] reductase I: PSAB_02865. Alternatively: Butyryl-[acp] + NADP+ <=> But-2-enoyl-[acyl-carrier protein] + NADPH + H+ (R04430, EC 1.3.1.10). Catalysed by enoyl-[acyl-carrier protein] reductase I: PSAB_02865.
5) Butyryl-[acp] + Malonyl-[acyl-carrier protein] <=> 3-Oxohexanoyl-[acp]. Butyryl-[acp] + Malonyl-[acyl-carrier protein] <=> 3-Oxohexanoyl-[acp] + CO2 + Acyl-carrier protein (R04952, EC 2.3.1.179). Catalysed by 3-oxoacyl-[acyl-carrier-protein] synthase II: PSAB_11915, PSAB_19000.
6) 3-Oxohexanoyl-[acp] <=> (3R)-3-Hydroxyhexanoyl-[acyl-carrier protein]. (3R)-3-Hydroxyhexanoyl-[acyl-carrier protein] + NADP+ <=> 3-Oxohexanoyl-[acp] + NADPH + H+ (R04953, EC 1.1.1.100). Catalysed by 3-oxoacyl-[acyl-carrier protein] reductase: PSAB_05565, PSAB_07150, PSAB_07300, PSAB_09095, PSAB_10135, PSAB_11905, PSAB_14445, PSAB_17955, PSAB_21175, PSAB_23140, PSAB_23800.
7) (3R)-3-Hydroxyhexanoyl-[acyl-carrier protein] <=> trans-Hex-2-enoyl-[acp]. (3R)-3-Hydroxyhexanoyl-[acyl-carrier protein] <=> trans-Hex-2-enoyl-[acp] + H2O (R04954, EC 4.2.1.59). Catalysed by 3-hydroxyacyl-[acyl-carrier-protein] dehydratase: PSAB_22430.
8) trans-Hex-2-enoyl-[acp] <=> Hexanoyl-[acp]. Hexanoyl-[acp] + NAD+ <=> trans-Hex-2-enoyl-[acp] + NADH + H+ (R04955, EC 1.3.1.9). Catalysed by enoyl-[acyl-carrier protein] reductase I: PSAB_02865. Alternatively: Hexanoyl-[acp] + NADP+ <=> trans-Hex-2-enoyl-[acp] + NADPH + H+ (R04956, EC 1.3.1.10). Catalysed by enoyl-[acyl-carrier protein] reductase I: PSAB_02865.
9) Hexanoyl-[acp] + Malonyl-[acyl-carrier protein] <=> 3-Oxooctanoyl-[acp]. Hexanoyl-[acp] + Malonyl-[acyl-carrier protein] <=> 3-Oxooctanoyl-[acp] + CO2 + Acyl-carrier protein (R04957, EC 2.3.1.179). Catalysed by 3-oxoacyl-[acyl-carrier-protein] synthase II: PSAB_11915, PSAB_19000.
10) 3-Oxooctanoyl-[acp] <=> (3R)-3-Hydroxyoctanoyl-[acyl-carrier protein]. (3R)-3-Hydroxyoctanoyl-[acyl-carrier protein] + NADP+ <=> 3-Oxooctanoyl-[acp] + NADPH + H+ (R04536, EC 1.1.1.100). Catalysed by 3-oxoacyl-[acyl-carrier protein] reductase: PSAB_05565, PSAB_07150, PSAB_07300, PSAB_09095, PSAB_10135, PSAB_11905, PSAB_14445, PSAB_17955, PSAB_21175, PSAB_23140, PSAB_23800.
11) (3R)-3-Hydroxyoctanoyl-[acyl-carrier protein] <=> trans-Oct-2-enoyl-[acp]. (3R)-3-Hydroxyoctanoyl-[acyl-carrier protein] <=> trans-Oct-2-enoyl-[acp] + H2O (R04537, EC 4.2.1.59). Catalysed by 3-hydroxyacyl-[acyl-carrier-protein] dehydratase: PSAB_22430.
12) trans-Oct-2-enoyl-[acp] <=> Octanoyl-[acp]. Octanoyl-[acp] + NAD+ <=> trans-Oct-2-enoyl-[acp] + NADH + H+ (R04958, EC 1.3.1.9). Catalysed by enoyl-[acyl-carrier protein] reductase I: PSAB_02865. Alternatively: Octanoyl-[acp] + NADP+ <=> trans-Oct-2-enoyl-[acp] + NADPH + H+ (R04959, EC 1.3.1.10). Catalysed by enoyl-[acyl-carrier protein] reductase I: PSAB_02865.
13) Octanoyl-[acp] + Malonyl-[acyl-carrier protein] <=> 3-Oxodecanoyl-[acp]. Octanoyl-[acp] + Malonyl-[acyl-carrier protein] <=> 3-Oxodecanoyl-[acp] + CO2 + Acyl-carrier protein (R04960, EC 2.3.1.179). Catalysed by 3-oxoacyl-[acyl-carrier-protein] synthase II: PSAB_11915, PSAB_19000.
14) 3-Oxodecanoyl-[acp] <=> (3R)-3-Hydroxydecanoyl-[acyl-carrier protein]. (3R)-3-Hydroxydecanoyl-[acyl-carrier protein] + NADP+ <=> 3-Oxodecanoyl-[acp] + NADPH (R04534, EC 1.1.1.100). Catalysed by 3-oxoacyl-[acyl-carrier protein] reductase: PSAB_05565, PSAB_07150, PSAB_07300, PSAB_09095, PSAB_10135, PSAB_11905, PSAB_14445, PSAB_17955, PSAB_21175, PSAB_23140, PSAB_23800.
15) (3R)-3-Hydroxydecanoyl-[acyl-carrier protein] <=> trans-Dec-2-enoyl-[acp]. (3R)-3-Hydroxydecanoyl-[acyl-carrier protein] <=> trans-Dec-2-enoyl-[acp] + H2O (R04535, EC 4.2.1.59). Catalysed by 3-hydroxyacyl-[acyl-carrier-protein] dehydratase: PSAB_22430.
16) trans-Dec-2-enoyl-[acp] <=> Decanoyl-[acp]. Decanoyl-[acp] + NAD+ <=> trans-Dec-2-enoyl-[acp] + NADH + H+ (R04961, EC 1.3.1.9). Catalysed by enoyl-[acyl-carrier protein] reductase I: PSAB_02865. Alternatively: Decanoyl-[acp] + NADP+ <=> trans-Dec-2-enoyl-[acp] + NADPH + H+ (R04962, EC 1.3.1.10). Catalysed by enoyl-[acyl-carrier protein] reductase I: PSAB_02865.
17) Decanoyl-[acp] + Malonyl-[acyl-carrier protein] <=> 3-Oxododecanoyl-[acp]. Decanoyl-[acp] + Malonyl-[acyl-carrier protein] <=> 3-Oxododecanoyl-[acp] + CO2 + Acyl-carrier protein (R04963, EC 2.3.1.179). Catalysed by 3-oxoacyl-[acyl-carrier-protein] synthase II: PSAB_11915, PSAB_19000.
18) 3-Oxododecanoyl-[acp] <=> (3R)-3-Hydroxydodecanoyl-[acyl-carrier protein]. (3R)-3-Hydroxydodecanoyl-[acyl-carrier protein] + NADP+ <=> 3-Oxododecanoyl-[acp] + NADPH + H+ (R04964, EC 1.1.1.100). Catalysed by 3-oxoacyl-[acyl-carrier protein] reductase: PSAB_05565, PSAB_07150, PSAB_07300, PSAB_09095, PSAB_10135, PSAB_11905, PSAB_14445, PSAB_17955, PSAB_21175, PSAB_23140, PSAB_23800.
19) (3R)-3-Hydroxydodecanoyl-[acyl-carrier protein] <=> trans-Dodec-2-enoyl-[acp]. (3R)-3-Hydroxydodecanoyl-[acyl-carrier protein] <=> trans-Dodec-2-enoyl-[acp] + H2O (R04965, EC 4.2.1.59). Catalysed by 3-hydroxyacyl-[acyl-carrier-protein] dehydratase: PSAB_22430.
20) trans-Dodec-2-enoyl-[acp] <=> Dodecanoyl-[acyl-carrier protein]. Dodecanoyl-[acyl-carrier protein] + NAD+ <=> trans-Dodec-2-enoyl-[acp] + NADH + H+ (R04724, EC 1.3.1.9). Catalysed by enoyl-[acyl-carrier protein] reductase I: PSAB_02865. Alternatively: Dodecanoyl-[acyl-carrier protein] + NADP+ <=> trans-Dodec-2-enoyl-[acp] + NADPH + H+ (R04725, EC 1.3.1.10). Catalysed by enoyl-[acyl-carrier protein] reductase I: PSAB_02865.
21) Dodecanoyl-[acyl-carrier protein] + Malonyl-[acyl-carrier protein] <=> 3-Oxotetradecanoyl-[acp]. Dodecanoyl-[acyl-carrier protein] + Malonyl-[acyl-carrier protein] <=> 3-Oxotetradecanoyl-[acp] + CO2 + Acyl-carrier protein (R04726, EC 2.3.1.179). Catalysed by 3-oxoacyl-[acyl-carrier-protein] synthase II: PSAB_11915, PSAB_19000.
22) 3-Oxotetradecanoyl-[acp] <=> (3R)-3-Hydroxytetradecanoyl-[acyl-carrier protein]. (3R)-3-Hydroxytetradecanoyl-[acyl-carrier protein] + NADP+ <=> 3-Oxotetradecanoyl-[acp] + NADPH + H+ (R04566, EC 1.1.1.100). Catalysed by 3-oxoacyl-[acyl-carrier protein] reductase: PSAB_05565, PSAB_07150, PSAB_07300, PSAB_09095, PSAB_10135, PSAB_11905, PSAB_14445, PSAB_17955, PSAB_21175, PSAB_23140, PSAB_23800.
23) (3R)-3-Hydroxytetradecanoyl-[acyl-carrier protein] <=> trans-Tetradec-2-enoyl-[acp]. (3R)-3-Hydroxytetradecanoyl-[acyl-carrier protein] <=> trans-Tetradec-2-enoyl-[acp] + H2O (R04568, EC 4.2.1.59). Catalysed by 3-hydroxyacyl-[acyl-carrier-protein] dehydratase: PSAB_22430.
24) trans-Tetradec-2-enoyl-[acp] <=> Tetradecanoyl-[acp]. Tetradecanoyl-[acp] + NAD+ <=> trans-Tetradec-2-enoyl-[acp] + NADH + H+ (R04966, EC 1.3.1.9). Catalysed by enoyl-[acyl-carrier protein] reductase I: PSAB_02865. Alternatively: Tetradecanoyl-[acp] + NADP+ <=> trans-Tetradec-2-enoyl-[acp] + NADPH + H+ (R04967, EC 1.3.1.10). Catalysed by enoyl-[acyl-carrier protein] reductase I: PSAB_02865.
25) Tetradecanoyl-[acp] + Malonyl-[acyl-carrier protein] <=> 3-Oxohexadecanoyl-[acp]. Tetradecanoyl-[acp] + Malonyl-[acyl-carrier protein] <=> 3-Oxohexadecanoyl-[acp] + CO2 + Acyl-carrier protein (R04968, EC 2.3.1.179). Catalysed by 3-oxoacyl-[acyl-carrier-protein] synthase II: PSAB_11915, PSAB_19000.
26) 3-Oxohexadecanoyl-[acp] <=> (3R)-3-Hydroxypalmitoyl-[acyl-carrier protein]. (3R)-3-Hydroxypalmitoyl-[acyl-carrier protein] + NADP+ <=> 3-Oxohexadecanoyl-[acp] + NADPH + H+ (R04543, EC 1.1.1.100). Catalysed by 3-oxoacyl-[acyl-carrier protein] reductase: PSAB_05565, PSAB_07150, PSAB_07300, PSAB_09095, PSAB_10135, PSAB_11905, PSAB_14445, PSAB_17955, PSAB_21175, PSAB_23140, PSAB_23800.
27) (3R)-3-Hydroxypalmitoyl-[acyl-carrier protein] <=> trans-Hexadec-2-enoyl-[acp]. (3R)-3-Hydroxypalmitoyl-[acyl-carrier protein] <=> trans-Hexadec-2-enoyl-[acp] + H2O (R04544, EC 4.2.1.59). Catalysed by 3-hydroxyacyl-[acyl-carrier-protein] dehydratase: PSAB_22430.
28) trans-Hexadec-2-enoyl-[acp] <=> Hexadecanoyl-[acp]. Hexadecanoyl-[acp] + NAD+ <=> trans-Hexadec-2-enoyl-[acp] + NADH + H+ (R04969, EC 1.3.1.9). Catalysed by enoyl-[acyl-carrier protein] reductase I: PSAB_02865. Alternatively: Hexadecanoyl-[acp] + NADP+ <=> trans-Hexadec-2-enoyl-[acp] + NADPH + H+ (R04970, EC 1.3.1.10). Catalysed by enoyl-[acyl-carrier protein] reductase I: PSAB_02865.

[De novo purine biosynthesis, PRPP + glutamine => IMP (module M00048, complete in this genome)]
1) 5-Phospho-alpha-D-ribose 1-diphosphate + L-Glutamine <=> 5-Phosphoribosylamine. 5-Phosphoribosylamine + Diphosphate + L-Glutamate <=> L-Glutamine + 5-Phospho-alpha-D-ribose 1-diphosphate + H2O (R01072, EC 2.4.2.14). Catalysed by amidophosphoribosyltransferase: PSAB_03090.
2) 5-Phosphoribosylamine <=> 5'-Phosphoribosylglycinamide. ATP + 5-Phosphoribosylamine + Glycine <=> ADP + Orthophosphate + 5'-Phosphoribosylglycinamide (R04144, EC 6.3.4.13). Catalysed by phosphoribosylamine---glycine ligase: PSAB_03110.
3) 5'-Phosphoribosylglycinamide <=> 5'-Phosphoribosyl-N-formylglycinamide. 10-Formyltetrahydrofolate + 5'-Phosphoribosylglycinamide <=> Tetrahydrofolate + 5'-Phosphoribosyl-N-formylglycinamide (R04325, EC 2.1.2.2). Catalysed by phosphoribosylglycinamide formyltransferase 1: PSAB_03100. Alternatively: Formate + ATP + 5'-Phosphoribosylglycinamide <=> ADP + Orthophosphate + 5'-Phosphoribosyl-N-formylglycinamide (R06974, EC 6.3.1.21). Catalysed by phosphoribosylglycinamide formyltransferase 2: purT (PSAB_15545).
4) 5'-Phosphoribosyl-N-formylglycinamide <=> 2-(Formamido)-N1-(5'-phosphoribosyl)acetamidine. ATP + 5'-Phosphoribosyl-N-formylglycinamide + L-Glutamine + H2O <=> ADP + Orthophosphate + 2-(Formamido)-N1-(5'-phosphoribosyl)acetamidine + L-Glutamate (R04463, EC 6.3.5.3). Catalysed by phosphoribosylformylglycinamidine synthase subunit PurS: PSAB_03075; phosphoribosylformylglycinamidine synthase subunit PurQ / glutaminase: PSAB_03080; phosphoribosylformylglycinamidine synthase subunit PurL: PSAB_03085.
5) 2-(Formamido)-N1-(5'-phosphoribosyl)acetamidine <=> Aminoimidazole ribotide. ATP + 2-(Formamido)-N1-(5'-phosphoribosyl)acetamidine <=> ADP + Orthophosphate + Aminoimidazole ribotide (R04208, EC 6.3.3.1). Catalysed by phosphoribosylformylglycinamidine cyclo-ligase: PSAB_03095.
6) Aminoimidazole ribotide <=> 5-Carboxyamino-1-(5-phospho-D-ribosyl)imidazole. ATP + Aminoimidazole ribotide + HCO3- <=> ADP + Orthophosphate + 5-Carboxyamino-1-(5-phospho-D-ribosyl)imidazole (R07404, EC 6.3.4.18). Catalysed by 5-(carboxyamino)imidazole ribonucleotide synthase: PSAB_03060.
7) 5-Carboxyamino-1-(5-phospho-D-ribosyl)imidazole <=> 1-(5-Phospho-D-ribosyl)-5-amino-4-imidazolecarboxylate (R07405, EC 5.4.99.18). Catalysed by 5-(carboxyamino)imidazole ribonucleotide mutase: PSAB_03055.
8) 1-(5-Phospho-D-ribosyl)-5-amino-4-imidazolecarboxylate <=> 1-(5'-Phosphoribosyl)-5-amino-4-(N-succinocarboxamide)-imidazole. ATP + 1-(5-Phospho-D-ribosyl)-5-amino-4-imidazolecarboxylate + L-Aspartate <=> ADP + Orthophosphate + 1-(5'-Phosphoribosyl)-5-amino-4-(N-succinocarboxamide)-imidazole (R04591, EC 6.3.2.6). Catalysed by phosphoribosylaminoimidazole-succinocarboxamide synthase: PSAB_03070.
9) 1-(5'-Phosphoribosyl)-5-amino-4-(N-succinocarboxamide)-imidazole <=> 1-(5'-Phosphoribosyl)-5-amino-4-imidazolecarboxamide. 1-(5'-Phosphoribosyl)-5-amino-4-(N-succinocarboxamide)-imidazole <=> Fumarate + 1-(5'-Phosphoribosyl)-5-amino-4-imidazolecarboxamide (R04559, EC 4.3.2.2). Catalysed by adenylosuccinate lyase: PSAB_03065.
10) 1-(5'-Phosphoribosyl)-5-amino-4-imidazolecarboxamide <=> 1-(5'-Phosphoribosyl)-5-formamido-4-imidazolecarboxamide. 10-Formyltetrahydrofolate + 1-(5'-Phosphoribosyl)-5-amino-4-imidazolecarboxamide <=> Tetrahydrofolate + 1-(5'-Phosphoribosyl)-5-formamido-4-imidazolecarboxamide (R04560, EC 2.1.2.3). Catalysed by phosphoribosylaminoimidazolecarboxamide formyltransferase / IMP cyclohydrolase: PSAB_03105, PSAB_10105.
11) 1-(5'-Phosphoribosyl)-5-formamido-4-imidazolecarboxamide <=> IMP. IMP + H2O <=> 1-(5'-Phosphoribosyl)-5-formamido-4-imidazolecarboxamide (R01127, EC 3.5.4.10). Catalysed by phosphoribosylaminoimidazolecarboxamide formyltransferase / IMP cyclohydrolase: PSAB_03105, PSAB_10105.

[Pentose phosphate pathway (Pentose phosphate cycle) (module M00004, complete in this genome)]
1) beta-D-Glucose 6-phosphate <=> D-Glucono-1,5-lactone 6-phosphate. beta-D-Glucose 6-phosphate + NADP+ <=> D-Glucono-1,5-lactone 6-phosphate + NADPH + H+ (R02736, EC 1.1.1.363, 1.1.1.49). Catalysed by glucose-6-phosphate 1-dehydrogenase: PSAB_20275. Alternatively: beta-D-Glucose 6-phosphate + NAD+ <=> D-Glucono-1,5-lactone 6-phosphate + NADH + H+ (R10907, EC 1.1.1.363). Catalysed by glucose-6-phosphate 1-dehydrogenase: PSAB_20275.
2) D-Glucono-1,5-lactone 6-phosphate <=> 6-Phospho-D-gluconate. D-Glucono-1,5-lactone 6-phosphate + H2O <=> 6-Phospho-D-gluconate (R02035, EC 3.1.1.31). Catalysed by 6-phosphogluconolactonase: PSAB_01680, PSAB_11265.
3) 6-Phospho-D-gluconate <=> D-Ribulose 5-phosphate. 6-Phospho-D-gluconate + NADP+ <=> D-Ribulose 5-phosphate + CO2 + NADPH + H+ (R01528, EC 1.1.1.44). Catalysed by 6-phosphogluconate dehydrogenase: PSAB_00660, PSAB_10300. Alternatively: 6-Phospho-D-gluconate + NAD+ <=> D-Ribulose 5-phosphate + CO2 + NADH + H+ (R10221, EC 1.1.1.343). Catalysed by 6-phosphogluconate dehydrogenase: PSAB_00660, PSAB_10300.
4) D-Ribulose 5-phosphate <=> D-Xylulose 5-phosphate (R01529, EC 5.1.3.1). Catalysed by ribulose-phosphate 3-epimerase: PSAB_11150.
5) From the product of step 3: D-Ribulose 5-phosphate <=> D-Ribose 5-phosphate. D-Ribose 5-phosphate <=> D-Ribulose 5-phosphate (R01056, EC 5.3.1.6). Catalysed by ribose 5-phosphate isomerase A: PSAB_11330, PSAB_15225; ribose 5-phosphate isomerase B: PSAB_05650.
6) D-Ribose 5-phosphate + D-Xylulose 5-phosphate <=> Sedoheptulose 7-phosphate + D-Glyceraldehyde 3-phosphate. Sedoheptulose 7-phosphate + D-Glyceraldehyde 3-phosphate <=> D-Ribose 5-phosphate + D-Xylulose 5-phosphate (R01641, EC 2.2.1.1). Catalysed by transketolase: PSAB_06195.
7) Sedoheptulose 7-phosphate + D-Glyceraldehyde 3-phosphate <=> D-Erythrose 4-phosphate + D-Fructose 6-phosphate (R08575, EC 2.2.1.2). Catalysed by transaldolase: PSAB_11305.
8) D-Erythrose 4-phosphate + D-Xylulose 5-phosphate <=> D-Fructose 6-phosphate + D-Glyceraldehyde 3-phosphate. D-Fructose 6-phosphate + D-Glyceraldehyde 3-phosphate <=> D-Erythrose 4-phosphate + D-Xylulose 5-phosphate (R01067, EC 2.2.1.1). Catalysed by transketolase: PSAB_06195.
9) D-Fructose 6-phosphate <=> alpha-D-Glucose 6-phosphate. alpha-D-Glucose 6-phosphate <=> D-Fructose 6-phosphate (R13199, EC 5.3.1.9). Catalysed by glucose-6-phosphate isomerase: pgi (PSAB_06215).
10) alpha-D-Glucose 6-phosphate <=> beta-D-Glucose 6-phosphate (R02739, EC 5.3.1.9). Catalysed by glucose-6-phosphate isomerase: pgi.

[Valine/isoleucine biosynthesis, pyruvate => valine / 2-oxobutanoate => isoleucine (module M00019, complete in this genome)]
1) Pyruvate <=> (S)-2-Acetolactate. (S)-2-Acetolactate + CO2 <=> 2 Pyruvate (R00226, EC 2.2.1.6). Catalysed by acetolactate synthase I/II/III large subunit: PSAB_04105, PSAB_06615, PSAB_12875; acetolactate synthase I/III small subunit: PSAB_06620.
2) (S)-2-Acetolactate <=> 3-Hydroxy-3-methyl-2-oxobutanoic acid (R05071, EC 1.1.1.86). Catalysed by ketol-acid reductoisomerase: PSAB_06625.
3) 3-Hydroxy-3-methyl-2-oxobutanoic acid => (R)-2,3-Dihydroxy-3-methylbutanoate. (R)-2,3-Dihydroxy-3-methylbutanoate + NADP+ <=> 3-Hydroxy-3-methyl-2-oxobutanoic acid + NADPH + H+ (R04440, EC 1.1.1.86). Catalysed by ketol-acid reductoisomerase: PSAB_06625.
* Alternative to steps 2-3: (S)-2-Acetolactate => (R)-2,3-Dihydroxy-3-methylbutanoate. (R)-2,3-Dihydroxy-3-methylbutanoate + NADP+ <=> (S)-2-Acetolactate + NADPH + H+ (R04439, EC 1.1.1.86). Catalysed by ketol-acid reductoisomerase: PSAB_06625.
4) (R)-2,3-Dihydroxy-3-methylbutanoate <=> 3-Methyl-2-oxobutanoic acid. (R)-2,3-Dihydroxy-3-methylbutanoate <=> 3-Methyl-2-oxobutanoic acid + H2O (R04441, EC 4.2.1.9). Catalysed by dihydroxy-acid dehydratase: PSAB_07915, PSAB_22935.
5) 3-Methyl-2-oxobutanoic acid <=> L-Valine. L-Valine + 2-Oxoglutarate <=> 3-Methyl-2-oxobutanoic acid + L-Glutamate (R01214, EC 2.6.1.42). Catalysed by branched-chain amino acid aminotransferase: PSAB_18230.
6) New starting compound: 2-Oxobutanoate <=> (S)-2-Aceto-2-hydroxybutanoate. Pyruvate + 2-Oxobutanoate <=> (S)-2-Aceto-2-hydroxybutanoate + CO2 (R08648, EC 2.2.1.6). Catalysed by acetolactate synthase I/II/III large subunit: PSAB_04105, PSAB_06615, PSAB_12875; acetolactate synthase I/III small subunit: PSAB_06620.
7) (S)-2-Aceto-2-hydroxybutanoate <=> (R)-3-Hydroxy-3-methyl-2-oxopentanoate (R05069, EC 1.1.1.86). Catalysed by ketol-acid reductoisomerase: PSAB_06625.
8) (R)-3-Hydroxy-3-methyl-2-oxopentanoate => (R)-2,3-Dihydroxy-3-methylpentanoate. (R)-2,3-Dihydroxy-3-methylpentanoate + NADP+ <=> (R)-3-Hydroxy-3-methyl-2-oxopentanoate + NADPH + H+ (R05068, EC 1.1.1.86). Catalysed by ketol-acid reductoisomerase: PSAB_06625.
9) (R)-2,3-Dihydroxy-3-methylpentanoate <=> (S)-3-Methyl-2-oxopentanoic acid. (R)-2,3-Dihydroxy-3-methylpentanoate <=> (S)-3-Methyl-2-oxopentanoic acid + H2O (R05070, EC 4.2.1.9). Catalysed by dihydroxy-acid dehydratase: PSAB_07915, PSAB_22935.
10) (S)-3-Methyl-2-oxopentanoic acid <=> L-Isoleucine. L-Isoleucine + 2-Oxoglutarate <=> (S)-3-Methyl-2-oxopentanoic acid + L-Glutamate (R02199, EC 2.6.1.42). Catalysed by branched-chain amino acid aminotransferase: PSAB_18230.

[Histidine biosynthesis, PRPP => histidine (module M00026, complete in this genome)]
1) 5-Phospho-alpha-D-ribose 1-diphosphate <=> 1-(5-Phospho-D-ribosyl)-ATP. 1-(5-Phospho-D-ribosyl)-ATP + Diphosphate <=> ATP + 5-Phospho-alpha-D-ribose 1-diphosphate (R01071, EC 2.4.2.17). Catalysed by ATP phosphoribosyltransferase: hisG (PSAB_00670); ATP phosphoribosyltransferase regulatory subunit: hisZ (PSAB_00665).
2) 1-(5-Phospho-D-ribosyl)-ATP <=> Phosphoribosyl-AMP. 1-(5-Phospho-D-ribosyl)-ATP + H2O <=> Phosphoribosyl-AMP + Diphosphate (R04035, EC 3.6.1.31). Catalysed by phosphoribosyl-AMP cyclohydrolase / phosphoribosyl-ATP pyrophosphohydrolase: PSAB_00700.
3) Phosphoribosyl-AMP <=> 5-(5-Phospho-D-ribosylaminoformimino)-1-(5-phosphoribosyl)-imidazole-4-carboxamide. Phosphoribosyl-AMP + H2O <=> 5-(5-Phospho-D-ribosylaminoformimino)-1-(5-phosphoribosyl)-imidazole-4-carboxamide (R04037, EC 3.5.4.19). Catalysed by phosphoribosyl-AMP cyclohydrolase / phosphoribosyl-ATP pyrophosphohydrolase: PSAB_00700.
4) 5-(5-Phospho-D-ribosylaminoformimino)-1-(5-phosphoribosyl)-imidazole-4-carboxamide <=> N-(5'-Phospho-D-1'-ribulosylformimino)-5-amino-1-(5''-phospho-D-ribosyl)-4-imidazolecarboxamide (R04640, EC 5.3.1.16). Catalysed by phosphoribosylformimino-5-aminoimidazole carboxamide ribotide isomerase: PSAB_00690.
5) N-(5'-Phospho-D-1'-ribulosylformimino)-5-amino-1-(5''-phospho-D-ribosyl)-4-imidazolecarboxamide <=> D-erythro-1-(Imidazol-4-yl)glycerol 3-phosphate. N-(5'-Phospho-D-1'-ribulosylformimino)-5-amino-1-(5''-phospho-D-ribosyl)-4-imidazolecarboxamide + L-Glutamine <=> D-erythro-1-(Imidazol-4-yl)glycerol 3-phosphate + 1-(5'-Phosphoribosyl)-5-amino-4-imidazolecarboxamide + L-Glutamate (R04558, EC 4.3.2.10). Catalysed by imidazole glycerol-phosphate synthase subunit HisF: PSAB_00695; imidazole glycerol-phosphate synthase subunit HisH: hisH (PSAB_00685).
6) D-erythro-1-(Imidazol-4-yl)glycerol 3-phosphate <=> 3-(Imidazol-4-yl)-2-oxopropyl phosphate. D-erythro-1-(Imidazol-4-yl)glycerol 3-phosphate <=> 3-(Imidazol-4-yl)-2-oxopropyl phosphate + H2O (R03457, EC 4.2.1.19). Catalysed by imidazoleglycerol-phosphate dehydratase: hisB (PSAB_00680).
7) 3-(Imidazol-4-yl)-2-oxopropyl phosphate <=> L-Histidinol phosphate. L-Histidinol phosphate + 2-Oxoglutarate <=> 3-(Imidazol-4-yl)-2-oxopropyl phosphate + L-Glutamate (R03243, EC 2.6.1.9). Catalysed by histidinol-phosphate aminotransferase: PSAB_09915, PSAB_09945, PSAB_13085, PSAB_15825.
8) L-Histidinol phosphate <=> L-Histidinol. L-Histidinol phosphate + H2O <=> L-Histidinol + Orthophosphate (R03013, EC 3.1.3.15). Catalysed by histidinol-phosphatase (PHP family): PSAB_00705, PSAB_19230.
9) L-Histidinol <=> L-Histidinal. L-Histidinol + NAD+ <=> L-Histidinal + NADH + H+ (R03012, EC 1.1.1.23). Catalysed by histidinol dehydrogenase: PSAB_00675.
10) L-Histidinal <=> L-Histidine. L-Histidinal + H2O + NAD+ <=> L-Histidine + NADH + H+ (R01163, EC 1.1.1.23). Catalysed by histidinol dehydrogenase: PSAB_00675.

[Glycolysis (Embden-Meyerhof pathway), glucose => pyruvate (module M00001, complete in this genome)]
1) alpha-D-Glucose <=> alpha-D-Glucose 6-phosphate. ATP + alpha-D-Glucose <=> ADP + alpha-D-Glucose 6-phosphate (R01786, EC 2.7.1.2). Catalysed by glucokinase: PSAB_00730.
2) alpha-D-Glucose 6-phosphate <=> D-Fructose 6-phosphate. Reaction R13199 (pgi), as in step 9 of module M00004.
3) D-Fructose 6-phosphate <=> D-Fructose 1,6-bisphosphate. ATP + D-Fructose 6-phosphate <=> ADP + D-Fructose 1,6-bisphosphate (R00756, EC 2.7.1.11). Catalysed by 6-phosphofructokinase 1: PSAB_09710; 6-phosphofructokinase 2: PSAB_09280.
4) D-Fructose 1,6-bisphosphate <=> Glycerone phosphate + D-Glyceraldehyde 3-phosphate (R01068, EC 4.1.2.13). Catalysed by fructose-bisphosphate aldolase, class II: PSAB_00535.
5) Glycerone phosphate <=> D-Glyceraldehyde 3-phosphate. D-Glyceraldehyde 3-phosphate <=> Glycerone phosphate (R01015, EC 5.3.1.1). Catalysed by triosephosphate isomerase (TIM): PSAB_00790.
6) D-Glyceraldehyde 3-phosphate <=> 3-Phospho-D-glyceroyl phosphate. D-Glyceraldehyde 3-phosphate + Orthophosphate + NAD+ <=> 3-Phospho-D-glyceroyl phosphate + NADH + H+ (R01061, EC 1.2.1.12). Catalysed by glyceraldehyde 3-phosphate dehydrogenase (phosphorylating): PSAB_00780.
7) 3-Phospho-D-glyceroyl phosphate <=> 3-Phospho-D-glycerate. ATP + 3-Phospho-D-glycerate <=> ADP + 3-Phospho-D-glyceroyl phosphate (R01512, EC 2.7.2.3). Catalysed by phosphoglycerate kinase: pgk (PSAB_00785).
8) 3-Phospho-D-glycerate <=> 2-Phospho-D-glycerate. 2-Phospho-D-glycerate <=> 3-Phospho-D-glycerate (R01518, EC 5.4.2.11, 5.4.2.12). Catalysed by 2,3-bisphosphoglycerate-dependent phosphoglycerate mutase: PSAB_05440, gpmA (PSAB_19105); 2,3-bisphosphoglycerate-independent phosphoglycerate mutase: PSAB_00795; 2,3-bisphosphoglycerate-dependent phosphoglycerate mutase: PSAB_08960.
9) 2-Phospho-D-glycerate <=> Phosphoenolpyruvate. 2-Phospho-D-glycerate <=> Phosphoenolpyruvate + H2O (R00658, EC 4.2.1.11). Catalysed by enolase 1/2/3: PSAB_00800.
10) Phosphoenolpyruvate <=> Pyruvate. ATP + Pyruvate <=> ADP + Phosphoenolpyruvate (R00200, EC 2.7.1.40). Catalysed by pyruvate kinase: PSAB_08585, PSAB_16240.

[Methionine biosynthesis, aspartate => homoserine => methionine (module M00017, complete in this genome)]
1) L-Aspartate <=> 4-Phospho-L-aspartate. ATP + L-Aspartate <=> ADP + 4-Phospho-L-aspartate (R00480, EC 2.7.2.4). Catalysed by aspartate kinase: PSAB_14490, PSAB_16720.
2) 4-Phospho-L-aspartate <=> L-Aspartate 4-semialdehyde. L-Aspartate 4-semialdehyde + Orthophosphate + NADP+ <=> 4-Phospho-L-aspartate + NADPH + H+ (R02291, EC 1.2.1.11). Catalysed by aspartate-semialdehyde dehydrogenase: PSAB_16250.
3) L-Aspartate 4-semialdehyde <=> L-Homoserine. L-Homoserine + NAD+ <=> L-Aspartate 4-semialdehyde + NADH + H+ (R01773, EC 1.1.1.3). Catalysed by homoserine dehydrogenase: PSAB_10010, PSAB_18245. Alternatively: L-Homoserine + NADP+ <=> L-Aspartate 4-semialdehyde + NADPH + H+ (R01775, EC 1.1.1.3). Catalysed by homoserine dehydrogenase: PSAB_10010, PSAB_18245.
4) L-Homoserine <=> O-Succinyl-L-homoserine. Succinyl-CoA + L-Homoserine <=> CoA + O-Succinyl-L-homoserine (R01777, EC 2.3.1.46). Catalysed by homoserine O-succinyltransferase/O-acetyltransferase: PSAB_08125.
5) O-Succinyl-L-homoserine <=> L-Cystathionine. O-Succinyl-L-homoserine + L-Cysteine <=> L-Cystathionine + Succinate (R03260, EC 2.5.1.48). Catalysed by cystathionine gamma-synthase: PSAB_08130.
6) From the product of step 3: L-Homoserine <=> O-Phospho-L-homoserine. ATP + L-Homoserine <=> ADP + O-Phospho-L-homoserine (R01771, EC 2.7.1.39). Catalysed by homoserine kinase: PSAB_18240.
7) O-Phospho-L-homoserine <=> L-Cystathionine. Reaction R13363. No gene is listed for this step.
8) L-Cystathionine <=> L-Homocysteine. L-Cystathionine + H2O <=> L-Homocysteine + Ammonia + Pyruvate (R01286, EC 4.4.1.13). Catalysed by cysteine-S-conjugate beta-lyase: PSAB_09650, PSAB_09955.
9) L-Homocysteine <=> L-Methionine. 5-Methyltetrahydrofolate + L-Homocysteine <=> Tetrahydrofolate + L-Methionine (R00946, EC 2.1.1.13). Catalysed by 5-methyltetrahydrofolate--homocysteine methyltransferase: PSAB_14035; methionine synthase / methylenetetrahydrofolate reductase (NADH): PSAB_11080. Alternatively: 5-Methyltetrahydropteroyltri-L-glutamate + L-Homocysteine <=> Tetrahydropteroyltri-L-glutamate + L-Methionine (R04405, EC 2.1.1.14). Catalysed by 5-methyltetrahydropteroyltriglutamate--homocysteine methyltransferase: PSAB_16920.

[Riboflavin biosynthesis, plants and bacteria, GTP => riboflavin/FMN/FAD (module M00125, complete in this genome)]
1) GTP <=> 2,5-Diamino-6-(5-phospho-D-ribosylamino)pyrimidin-4(3H)-one. GTP + 4 H2O <=> Formate + 2,5-Diamino-6-(5-phospho-D-ribosylamino)pyrimidin-4(3H)-one + 2 Orthophosphate (R00425, EC 3.5.4.25). Catalysed by GTP cyclohydrolase II: PSAB_13330; 3,4-dihydroxy 2-butanone 4-phosphate synthase / GTP cyclohydrolase II: PSAB_16150.
2) 2,5-Diamino-6-(5-phospho-D-ribosylamino)pyrimidin-4(3H)-one <=> 5-Amino-6-(5'-phosphoribosylamino)uracil. 2,5-Diamino-6-(5-phospho-D-ribosylamino)pyrimidin-4(3H)-one + H2O <=> 5-Amino-6-(5'-phosphoribosylamino)uracil + Ammonia (R03459, EC 3.5.4.26). Catalysed by diaminohydroxyphosphoribosylaminopyrimidine deaminase / 5-amino-6-(5-phosphoribosylamino)uracil reductase: PSAB_16160.
3) 5-Amino-6-(5'-phosphoribosylamino)uracil <=> 5-Amino-6-(5'-phospho-D-ribitylamino)uracil. 5-Amino-6-(5'-phospho-D-ribitylamino)uracil + NADP+ <=> 5-Amino-6-(5'-phosphoribosylamino)uracil + NADPH + H+ (R03458, EC 1.1.1.193). Catalysed by diaminohydroxyphosphoribosylaminopyrimidine deaminase / 5-amino-6-(5-phosphoribosylamino)uracil reductase: PSAB_16160.
4) 5-Amino-6-(5'-phospho-D-ribitylamino)uracil <=> 5-Amino-6-(1-D-ribitylamino)uracil. 5-Amino-6-(5'-phospho-D-ribitylamino)uracil + H2O <=> 5-Amino-6-(1-D-ribitylamino)uracil + Orthophosphate (R07280, EC 3.1.3.104). Catalysed by 5-amino-6-(5-phospho-D-ribitylamino)uracil phosphatase: PSAB_19770.
5) New starting compound: D-Ribulose 5-phosphate <=> L-3,4-Dihydroxybutan-2-one 4-phosphate. D-Ribulose 5-phosphate <=> L-3,4-Dihydroxybutan-2-one 4-phosphate + Formate (R07281, EC 4.1.99.12). Catalysed by 3,4-dihydroxy 2-butanone 4-phosphate synthase / GTP cyclohydrolase II: PSAB_16150.
6) 5-Amino-6-(1-D-ribitylamino)uracil + L-3,4-Dihydroxybutan-2-one 4-phosphate <=> 6,7-Dimethyl-8-(D-ribityl)lumazine. 5-Amino-6-(1-D-ribitylamino)uracil + L-3,4-Dihydroxybutan-2-one 4-phosphate <=> 6,7-Dimethyl-8-(D-ribityl)lumazine + 2 H2O + Orthophosphate (R04457, EC 2.5.1.78). Catalysed by 6,7-dimethyl-8-ribityllumazine synthase: PSAB_16145.
7) 6,7-Dimethyl-8-(D-ribityl)lumazine <=> Riboflavin. 2 6,7-Dimethyl-8-(D-ribityl)lumazine <=> Riboflavin + 5-Amino-6-(1-D-ribitylamino)uracil (R00066, EC 2.5.1.9). Catalysed by riboflavin synthase: PSAB_16155.
8) Riboflavin <=> FMN. ATP + Riboflavin <=> ADP + FMN (R00549, EC 2.7.1.26). Catalysed by riboflavin kinase / FMN adenylyltransferase: PSAB_14530.
9) FMN <=> FAD. ATP + FMN <=> Diphosphate + FAD (R00161, EC 2.7.7.2). Catalysed by riboflavin kinase / FMN adenylyltransferase: PSAB_14530.

[Heme biosynthesis, bacteria, glutamyl-tRNA => coproporphyrin III => heme (module M00926, complete in this genome)]
1) L-Glutamyl-tRNA(Glu) <=> (S)-4-Amino-5-oxopentanoate. L-Glutamyl-tRNA(Glu) + NADPH + H+ <=> (S)-4-Amino-5-oxopentanoate + tRNA(Glu) + NADP+ (R04109, EC 1.2.1.70). Catalysed by glutamyl-tRNA reductase: PSAB_18455.
2) (S)-4-Amino-5-oxopentanoate <=> 5-Aminolevulinate. 5-Aminolevulinate <=> (S)-4-Amino-5-oxopentanoate (R02272, EC 5.4.3.8). Catalysed by glutamate-1-semialdehyde 2,1-aminomutase: PSAB_02890, PSAB_18415.
3) 5-Aminolevulinate <=> Porphobilinogen. 2 5-Aminolevulinate <=> Porphobilinogen + 2 H2O (R00036, EC 4.2.1.24). Catalysed by porphobilinogen synthase: PSAB_18420.
4) Porphobilinogen <=> Hydroxymethylbilane. 4 Porphobilinogen + H2O <=> Hydroxymethylbilane + 4 Ammonia (R00084, EC 2.5.1.61). Catalysed by hydroxymethylbilane synthase: PSAB_18440.
5) Hydroxymethylbilane <=> Uroporphyrinogen III. Hydroxymethylbilane <=> Uroporphyrinogen III + H2O (R03165, EC 4.2.1.75). Catalysed by uroporphyrinogen-III synthase: hemD (PSAB_22755); uroporphyrinogen III methyltransferase / synthase: PSAB_18435.
6) Uroporphyrinogen III <=> Coproporphyrinogen III. Uroporphyrinogen III <=> Coproporphyrinogen III + 4 CO2 (R03197, EC 4.1.1.37). Catalysed by uroporphyrinogen decarboxylase: PSAB_05095, PSAB_09610.
7) Coproporphyrinogen III <=> Coproporphyrin III. Coproporphyrinogen III + 3 Oxygen <=> Coproporphyrin III + 3 Hydrogen peroxide (R04178, EC 1.3.3.15). Catalysed by protoporphyrinogen/coproporphyrinogen III oxidase: PSAB_09620.
8) Coproporphyrin III <=> Fe-coproporphyrin III. Fe-coproporphyrin III + 2 H+ <=> Coproporphyrin III + Fe2+ (R11329, EC 4.99.1.9). Catalysed by protoporphyrin/coproporphyrin ferrochelatase: PSAB_09615.
9) Fe-coproporphyrin III <=> Heme. Fe-coproporphyrin III + 2 Hydrogen peroxide <=> Heme + 2 CO2 + 4 H2O (R11522, EC 1.3.98.5). Catalysed by hydrogen peroxide-dependent heme synthase: PSAB_19360.

[Lysine biosynthesis, DAP aminotransferase pathway, aspartate => lysine (module M00527, complete in this genome)]
1) L-Aspartate <=> 4-Phospho-L-aspartate. Reaction R00480 (PSAB_14490, PSAB_16720), as in step 1 of module M00017.
2) 4-Phospho-L-aspartate <=> L-Aspartate 4-semialdehyde. Reaction R02291 (PSAB_16250), as in step 2 of module M00017.
3) L-Aspartate 4-semialdehyde <=> (2S,4S)-4-Hydroxy-2,3,4,5-tetrahydrodipicolinate. L-Aspartate 4-semialdehyde + Pyruvate <=> (2S,4S)-4-Hydroxy-2,3,4,5-tetrahydrodipicolinate + H2O (R10147, EC 4.3.3.7). Catalysed by 4-hydroxy-tetrahydrodipicolinate synthase: PSAB_14485, PSAB_21160.
4) (2S,4S)-4-Hydroxy-2,3,4,5-tetrahydrodipicolinate <=> 2,3,4,5-Tetrahydrodipicolinate. 2,3,4,5-Tetrahydrodipicolinate + NAD+ + H2O <=> (2S,4S)-4-Hydroxy-2,3,4,5-tetrahydrodipicolinate + NADH + H+ (R04198, EC 1.17.1.8). Catalysed by 4-hydroxy-tetrahydrodipicolinate reductase: PSAB_15745. Alternatively: 2,3,4,5-Tetrahydrodipicolinate + NADP+ + H2O <=> (2S,4S)-4-Hydroxy-2,3,4,5-tetrahydrodipicolinate + NADPH + H+ (R04199, EC 1.17.1.8). Catalysed by 4-hydroxy-tetrahydrodipicolinate reductase: PSAB_15745.
